One subsystem of 1263758.3 (emmamglass/PATHGENN), a genome-scale metabolic model of Mycoplasmoides pneumoniae 51494: 6 reactions and 5 genes.
The model file names no subsystems; reactions are grouped by the subsystem or pathway that their identifiers have in BiGG, VMH, KEGG or MetaCyc, so a group may be only a fragment of its pathway.
The model names genes by KEGG entries, such as mdv:C5Q96_00430. These are probably homologs, not this organism's own genes.

1. Phenylalanine Transaminase, EC 2.6.1.1, 2.6.1.5, 2.6.1.57
   Phenylpyruvate + L-Glutamate ⇌ L-Phenylalanine + 2-Oxoglutarate  (cytosol)
   Genes: mdv:C5Q96_00430

2. 2,3-Dehydroadipyl-Coa Hydratase, EC 4.2.1.17
   (3S)-3-Hydroxyadipyl-CoA ⇌ 5-Carboxy-2-pentenoyl-CoA + H2O  (cytosol)
   Genes: dex:HWD60_13890

3. 2-phenylacetamide amidohydrolase, EC 3.5.1.4
   2-Phenylacetamide + H2O + H+ ⇌ PACT + NH3  (cytosol)
   Genes: lagg:B0E33_10030

4. Phenylacetate-Coa Ligase, EC 6.2.1.30
   ATP + CoA + PACT → Phenylacetyl-CoA + PPi + AMP + 2 H+  (cytosol)
   Genes: dba:Dbac_1405

5. 2-hydroxy-6-ketononotrienedioate hydrolase, EC 3.7.1.-, 3.7.1.14
   2-Hydroxy-6-ketononatrienedioate + H2O → Oxopent-4-enoate + H+ + Fumarate  (cytosol)
   Genes: ise:JBKA6_1391

6. 2-Hydroxy-6-Oxonona-2,4-Diene-1,9-Dioate Succinylhydrolase, EC 3.7.1.-, 3.7.1.14
   2-Hydroxy-6-oxonona-2,4-diene-1,9-dioate + H2O → Succinate + H+ + Oxopent-4-enoate  (cytosol)
   Genes: ise:JBKA6_1391

Subsystem: Phenylalanine metabolism